SRR9220310.asm1 (Gibbons-Lab/2021_microbiome_course_data): PHAs Metabolism
Organism: an organism or community that the file does not name
22 reactions and 1 gene.
The model file names no subsystems; reactions are grouped by the subsystem or pathway that their identifiers have in BiGG, VMH, KEGG or MetaCyc, so a group may be only a fragment of its pathway.

reaction | equation | compartment | EC | gene rule | PMID
3R  3 Hydroxyacyl CoANADP oxidoreductase | 3-Oxodecanoyl-CoA + H+ + NADPH <=> (R)-Hydroxydecanoyl-CoA + NADP+ | cytosol | 1.1.1.36 | k141_88_6 | -
R  Hydroxyacyl CoANADP oxidoreductase | 3-Oxododecanoyl-CoA + H+ + NADPH <=> (R)-3-Hydroxydodecanoyl-CoA + NADP+ | cytosol | - | k141_88_6 | -
R  Hydroxyacyl CoANADP oxidoreductase | 3 oxo 5Z dodedecenyl CoA + H+ + NADPH <=> (R)-Hydroxydodecanoyl-5-en-CoA + NADP+ | cytosol | - | k141_88_6 | -
R  Hydroxyacyl CoANADP oxidoreductase | 3 oxo 6Z dodedecenyl CoA + H+ + NADPH <=> 3 hydroxy 6Z dodedecenyl CoA + NADP+ | cytosol | - | k141_88_6 | -
3R  3 Hydroxyacyl CoANADP oxidoreductase | 3-Oxotetradecanoyl-CoA + H+ + NADPH <=> (R)-3-hydroxytetradecanoyl-coa + NADP+ | cytosol | 1.1.1.36 | k141_88_6 | -
R  Hydroxyacyl CoANADP oxidoreductase | 3 oxo 5Z tetradecenyl CoA + H+ + NADPH <=> 3 hydroxy 5Z tetradecenyl CoA + NADP+ | cytosol | - | k141_88_6 | -
R  Hydroxyacyl CoANADP oxidoreductase | 3 oxo 7Z tetradecenyl CoA + H+ + NADPH <=> (R)-3-hydroxy-cis-myristol-7-eoyl-CoA + NADP+ | cytosol | - | k141_88_6 | -
R  Hydroxyacyl CoANADP oxidoreductase | 3 oxo 5Z 8Z tetradec dienyl CoA + H+ + NADPH <=> 3 hydroxy 5Z 8Z tetradecedienyl CoA + NADP+ | cytosol | - | k141_88_6 | -
3R  3 Hydroxyacyl CoANADP oxidoreductase | 3-Oxohexanoyl-CoA + H+ + NADPH <=> (R)-Hydroxyhexanoyl-CoA + NADP+ | cytosol | 1.1.1.36 | k141_88_6 | -
3 hydroxyacyl Coa dehydratase   3R  3 hydroxyhexanoyl CoA | (R)-Hydroxyhexanoyl-CoA <=> H2O + Trans-Hex-2-enoyl-CoA | cytosol | - | - | -
3R  3 Hydroxyacyl CoANADP oxidoreductase | 3 oxoheptanoyl CoA + H+ + NADPH <=> 3 Hydroxyheptanoyl CoA + NADP+ | cytosol | - | k141_88_6 | -
3R  3 Hydroxyacyl CoANADP oxidoreductase | 3-Oxooctanoyl-CoA + H+ + NADPH <=> (R)-Hydroxyoctanoyl-CoA + NADP+ | cytosol | 1.1.1.36 | k141_88_6 | -
3 hydroxyacyl Coa dehydratase   3R  3 hydroxyoctanoyl CoA | (R)-Hydroxyoctanoyl-CoA <=> H2O + Trans-Oct-2-enoyl-CoA | cytosol | - | - | -
3R  3 Hydroxyacyl CoANADP oxidoreductase | 3 Oxononanoyl CoA + H+ + NADPH <=> 3 Hydroxynonanoyl CoA + NADP+ | cytosol | - | k141_88_6 | -
R  Hydroxyacyl CoANADP oxidoreductase | 3 Oxophenyldecanoyl CoA + H+ + NADPH <=> 3 Hydroxyphenyldecanoyl CoA + NADP+ | cytosol | - | k141_88_6 | -
R  Hydroxyacyl CoANADP oxidoreductase | 3 Oxophenylbutanoyl CoA + H+ + NADPH <=> 3 Hydroxyphenylbutanoyl CoA + NADP+ | cytosol | - | k141_88_6 | -
R  Hydroxyacyl CoANADP oxidoreductase | 3 Oxophenylpentanoyl CoA + H+ + NADPH <=> 3 Hydroxyphenylpentanoyl CoA + NADP+ | cytosol | - | k141_88_6 | -
R  Hydroxyacyl CoANADP oxidoreductase | 3 Oxophenylhexanoyl CoA + H+ + NADPH <=> 3 Hydroxyphenylhexanoyl CoA + NADP+ | cytosol | - | k141_88_6 | -
R  Hydroxyacyl CoANADP oxidoreductase | 3 Oxophenylheptanoyl CoA + H+ + NADPH <=> 3 Hydroxyphenylheptanoyl CoA + NADP+ | cytosol | - | k141_88_6 | -
R  Hydroxyacyl CoANADP oxidoreductase | 3 Oxophenyloctanoyl CoA + H+ + NADPH <=> 3 Hydroxyphenyloctanoyl CoA + NADP+ | cytosol | - | k141_88_6 | -
R  Hydroxyacyl CoANADP oxidoreductase | 3 Oxophenylnonanoyl CoA + H+ + NADPH <=> 3 Hydroxyphenylnonanoyl CoA + NADP+ | cytosol | - | k141_88_6 | -
R  Hydroxyacyl CoANADP oxidoreductase | 3 Oxo 6 acetylthiohexanoyl CoA + H+ + NADPH <=> 3 Hydroxy 6 acetylthiohexanoyl CoA + NADP+ | cytosol | - | k141_88_6 | -